Biosynthesis of secondary metabolites - Methanonatronarchaeum sp. AMET-Sl (part 1 of 2)
KEGG pathway meae01110
Organism: Methanonatronarchaeum sp. AMET-Sl (Prokaryotes > Archaea > Methanobacteriota > Methanonatronarchaeum)
Genes are placed on KEGG's reference pathway by orthology. The organism may not use every step.
Class: Pathway map

Valine/isoleucine biosynthesis, pyruvate => valine / 2-oxobutanoate => isoleucine (module M00019, complete in this genome)
1) Pyruvate <=> (S)-2-Acetolactate. (S)-2-Acetolactate + CO2 <=> 2 Pyruvate (R00226, EC 2.2.1.6). Catalysed by acetolactate synthase I/II/III large subunit: ilvB (QEN48_05575); acetolactate synthase I/III small subunit: ilvN (QEN48_05570).
2) (S)-2-Acetolactate <=> 3-Hydroxy-3-methyl-2-oxobutanoic acid (R05071, EC 1.1.1.86). Catalysed by ketol-acid reductoisomerase: ilvC (QEN48_05565).
3) 3-Hydroxy-3-methyl-2-oxobutanoic acid <=> (R)-2,3-Dihydroxy-3-methylbutanoate. (R)-2,3-Dihydroxy-3-methylbutanoate + NADP+ <=> 3-Hydroxy-3-methyl-2-oxobutanoic acid + NADPH + H+ (R04440, EC 1.1.1.86). Catalysed by ketol-acid reductoisomerase: ilvC.
Alternative to steps 2-3: (S)-2-Acetolactate => (R)-2,3-Dihydroxy-3-methylbutanoate. (R)-2,3-Dihydroxy-3-methylbutanoate + NADP+ <=> (S)-2-Acetolactate + NADPH + H+ (R04439, EC 1.1.1.86). Catalysed by ketol-acid reductoisomerase: ilvC.
4) (R)-2,3-Dihydroxy-3-methylbutanoate <=> 3-Methyl-2-oxobutanoic acid. (R)-2,3-Dihydroxy-3-methylbutanoate <=> 3-Methyl-2-oxobutanoic acid + H2O (R04441, EC 4.2.1.9). Catalysed by dihydroxy-acid dehydratase: ilvD (QEN48_05695).
5) 3-Methyl-2-oxobutanoic acid <=> L-Valine. L-Valine + 2-Oxoglutarate <=> 3-Methyl-2-oxobutanoic acid + L-Glutamate (R01214, EC 2.6.1.42). Catalysed by branched-chain amino acid aminotransferase: ilvE (QEN48_00735).
6) New starting compound: 2-Oxobutanoate <=> (S)-2-Aceto-2-hydroxybutanoate. Pyruvate + 2-Oxobutanoate <=> (S)-2-Aceto-2-hydroxybutanoate + CO2 (R08648, EC 2.2.1.6). Catalysed by acetolactate synthase I/II/III large subunit: ilvB; acetolactate synthase I/III small subunit: ilvN.
7) (S)-2-Aceto-2-hydroxybutanoate <=> (R)-3-Hydroxy-3-methyl-2-oxopentanoate (R05069, EC 1.1.1.86). Catalysed by ketol-acid reductoisomerase: ilvC.
8) (R)-3-Hydroxy-3-methyl-2-oxopentanoate <=> (R)-2,3-Dihydroxy-3-methylpentanoate. (R)-2,3-Dihydroxy-3-methylpentanoate + NADP+ <=> (R)-3-Hydroxy-3-methyl-2-oxopentanoate + NADPH + H+ (R05068, EC 1.1.1.86). Catalysed by ketol-acid reductoisomerase: ilvC.
9) (R)-2,3-Dihydroxy-3-methylpentanoate <=> (S)-3-Methyl-2-oxopentanoic acid. (R)-2,3-Dihydroxy-3-methylpentanoate <=> (S)-3-Methyl-2-oxopentanoic acid + H2O (R05070, EC 4.2.1.9). Catalysed by dihydroxy-acid dehydratase: ilvD.
10) (S)-3-Methyl-2-oxopentanoic acid <=> L-Isoleucine. L-Isoleucine + 2-Oxoglutarate <=> (S)-3-Methyl-2-oxopentanoic acid + L-Glutamate (R02199, EC 2.6.1.42). Catalysed by branched-chain amino acid aminotransferase: ilvE.

Lysine biosynthesis, DAP aminotransferase pathway, aspartate => lysine (module M00527, complete in this genome)
1) L-Aspartate <=> 4-Phospho-L-aspartate. ATP + L-Aspartate <=> ADP + 4-Phospho-L-aspartate (R00480, EC 2.7.2.4). Catalysed by aspartate kinase: QEN48_01080.
2) 4-Phospho-L-aspartate <=> L-Aspartate 4-semialdehyde. L-Aspartate 4-semialdehyde + Orthophosphate + NADP+ <=> 4-Phospho-L-aspartate + NADPH + H+ (R02291, EC 1.2.1.11). Catalysed by aspartate-semialdehyde dehydrogenase: asd (QEN48_07520).
3) L-Aspartate 4-semialdehyde <=> (2S,4S)-4-Hydroxy-2,3,4,5-tetrahydrodipicolinate. L-Aspartate 4-semialdehyde + Pyruvate <=> (2S,4S)-4-Hydroxy-2,3,4,5-tetrahydrodipicolinate + H2O (R10147, EC 4.3.3.7). Catalysed by 4-hydroxy-tetrahydrodipicolinate synthase: dapA (QEN48_04935).
4) (2S,4S)-4-Hydroxy-2,3,4,5-tetrahydrodipicolinate <=> 2,3,4,5-Tetrahydrodipicolinate. 2,3,4,5-Tetrahydrodipicolinate + NAD+ + H2O <=> (2S,4S)-4-Hydroxy-2,3,4,5-tetrahydrodipicolinate + NADH + H+ (R04198, EC 1.17.1.8). Catalysed by 4-hydroxy-tetrahydrodipicolinate reductase: dapB (QEN48_03815). Alternatively: 2,3,4,5-Tetrahydrodipicolinate + NADP+ + H2O <=> (2S,4S)-4-Hydroxy-2,3,4,5-tetrahydrodipicolinate + NADPH + H+ (R04199, EC 1.17.1.8). Catalysed by 4-hydroxy-tetrahydrodipicolinate reductase: dapB.
5) 2,3,4,5-Tetrahydrodipicolinate <=> LL-2,6-Diaminoheptanedioate. LL-2,6-Diaminoheptanedioate + 2-Oxoglutarate <=> 2,3,4,5-Tetrahydrodipicolinate + L-Glutamate + H2O (R07613, EC 2.6.1.83). Catalysed by LL-diaminopimelate aminotransferase: QEN48_00080.
6) LL-2,6-Diaminoheptanedioate <=> meso-2,6-Diaminoheptanedioate (R02735, EC 5.1.1.7). Catalysed by diaminopimelate epimerase: dapF (QEN48_00070).
7) meso-2,6-Diaminoheptanedioate <=> L-Lysine. meso-2,6-Diaminoheptanedioate <=> L-Lysine + CO2 (R00451, EC 4.1.1.20). Catalysed by diaminopimelate decarboxylase: lysA (QEN48_00075).

Tryptophan biosynthesis, chorismate => tryptophan (module M00023, complete in this genome)
1) Chorismate <=> Anthranilate. Chorismate + Ammonia <=> Anthranilate + Pyruvate + H2O (R00985, EC 4.1.3.27). Catalysed by anthranilate synthase component I: trpE (QEN48_04735); anthranilate synthase component II: QEN48_04730. Alternatively: Chorismate + L-Glutamine <=> Anthranilate + Pyruvate + L-Glutamate (R00986, EC 4.1.3.27). Catalysed by anthranilate synthase component I: trpE; anthranilate synthase component II: QEN48_04730.
2) Anthranilate <=> N-(5-Phospho-D-ribosyl)anthranilate. N-(5-Phospho-D-ribosyl)anthranilate + Diphosphate <=> Anthranilate + 5-Phospho-alpha-D-ribose 1-diphosphate (R01073, EC 2.4.2.18). Catalysed by anthranilate phosphoribosyltransferase: trpD (QEN48_04725).
3) N-(5-Phospho-D-ribosyl)anthranilate <=> 1-(2-Carboxyphenylamino)-1-deoxy-D-ribulose 5-phosphate (R03509, EC 5.3.1.24). Catalysed by phosphoribosylanthranilate isomerase: QEN48_04715.
4) 1-(2-Carboxyphenylamino)-1-deoxy-D-ribulose 5-phosphate <=> Indoleglycerol phosphate. 1-(2-Carboxyphenylamino)-1-deoxy-D-ribulose 5-phosphate <=> Indoleglycerol phosphate + CO2 + H2O (R03508, EC 4.1.1.48). Catalysed by indole-3-glycerol phosphate synthase: QEN48_04720.
5) Indoleglycerol phosphate <=> L-Tryptophan. L-Serine + Indoleglycerol phosphate <=> L-Tryptophan + D-Glyceraldehyde 3-phosphate + H2O (R02722, EC 4.2.1.20). Catalysed by tryptophan synthase alpha chain: trpA (QEN48_04705); tryptophan synthase beta chain: trpB (QEN48_04710).

Threonine biosynthesis, aspartate => homoserine => threonine (module M00018, complete in this genome)
1) L-Aspartate <=> 4-Phospho-L-aspartate. Reaction R00480 (QEN48_01080), as in step 1 of module M00527.
2) 4-Phospho-L-aspartate <=> L-Aspartate 4-semialdehyde. Reaction R02291 (asd), as in step 2 of module M00527.
3) L-Aspartate 4-semialdehyde <=> L-Homoserine. L-Homoserine + NAD+ <=> L-Aspartate 4-semialdehyde + NADH + H+ (R01773, EC 1.1.1.3). Catalysed by homoserine dehydrogenase: QEN48_00910. Alternatively: L-Homoserine + NADP+ <=> L-Aspartate 4-semialdehyde + NADPH + H+ (R01775, EC 1.1.1.3). Catalysed by homoserine dehydrogenase: QEN48_00910.
4) L-Homoserine <=> O-Phospho-L-homoserine. ATP + L-Homoserine <=> ADP + O-Phospho-L-homoserine (R01771, EC 2.7.1.39). Catalysed by homoserine kinase: QEN48_00915; phosphoserine / homoserine phosphotransferase: thrH (QEN48_06120).
5) O-Phospho-L-homoserine <=> L-Threonine. O-Phospho-L-homoserine + H2O <=> L-Threonine + Orthophosphate (R01466, EC 4.2.3.1). Catalysed by threonine synthase: thrC (QEN48_00785).

Leucine biosynthesis, 2-oxoisovalerate => 2-oxoisocaproate (module M00432, complete in this genome)
1) 3-Methyl-2-oxobutanoic acid + Acetyl-CoA <=> alpha-Isopropylmalate. alpha-Isopropylmalate + CoA <=> Acetyl-CoA + 3-Methyl-2-oxobutanoic acid + H2O (R01213, EC 2.3.3.13). Catalysed by 2-isopropylmalate synthase: QEN48_07490.
2) alpha-Isopropylmalate <=> (2R,3S)-3-Isopropylmalate. alpha-Isopropylmalate <=> 2-Isopropylmaleate + H2O (R03968, EC 4.2.1.33). Catalysed by 3-isopropylmalate/(R)-2-methylmalate dehydratase large subunit: QEN48_03295, QEN48_05400; 3-isopropylmalate/(R)-2-methylmalate dehydratase small subunit: QEN48_03290, QEN48_05395. Then: (2R,3S)-3-Isopropylmalate <=> 2-Isopropylmaleate + H2O (R04001, EC 4.2.1.33). Catalysed by 3-isopropylmalate/(R)-2-methylmalate dehydratase large subunit: QEN48_03295, QEN48_05400; 3-isopropylmalate/(R)-2-methylmalate dehydratase small subunit: QEN48_03290, QEN48_05395.
3) (2R,3S)-3-Isopropylmalate => 4-Methyl-2-oxopentanoate. (2R,3S)-3-Isopropylmalate + NAD+ <=> (2S)-2-Isopropyl-3-oxosuccinate + NADH + H+ (R04426, EC 1.1.1.85). Catalysed by 3-isopropylmalate dehydrogenase: QEN48_03285. Then: 4-Methyl-2-oxopentanoate + CO2 <=> (2S)-2-Isopropyl-3-oxosuccinate (R01652). Non-enzymatic.

C10-C20 isoprenoid biosynthesis, bacteria (module M00364, complete in this genome)
1) Dimethylallyl diphosphate + Isopentenyl diphosphate <=> Geranyl diphosphate. Dimethylallyl diphosphate + Isopentenyl diphosphate <=> Diphosphate + Geranyl diphosphate (R01658, EC 2.5.1.1). Catalysed by geranylgeranyl diphosphate synthase, type I: QEN48_02295.
2) Geranyl diphosphate + Isopentenyl diphosphate <=> trans,trans-Farnesyl diphosphate. Geranyl diphosphate + Isopentenyl diphosphate <=> Diphosphate + trans,trans-Farnesyl diphosphate (R02003, EC 2.5.1.10). Catalysed by geranylgeranyl diphosphate synthase, type I: QEN48_02295.
3) trans,trans-Farnesyl diphosphate + Isopentenyl diphosphate <=> Geranylgeranyl diphosphate. trans,trans-Farnesyl diphosphate + Isopentenyl diphosphate <=> Diphosphate + Geranylgeranyl diphosphate (R02061, EC 2.5.1.29). Catalysed by geranylgeranyl diphosphate synthase, type I: QEN48_02295.

Heme biosynthesis, archaea, siroheme => heme (module M00847, complete in this genome)
1) Siroheme <=> 12,18-Didecarboxysiroheme. Siroheme <=> 12,18-Didecarboxysiroheme + 2 CO2 (R12000, EC 4.1.1.111). Catalysed by siroheme decarboxylase: QEN48_04865, QEN48_04870.
2) 12,18-Didecarboxysiroheme <=> Fe-coproporphyrin III (R12001). Catalysed by Fe-coproporphyrin III synthase: QEN48_04890.
3) Fe-coproporphyrin III <=> Heme. Fe-coproporphyrin III + 2 S-Adenosyl-L-methionine <=> Heme + 2 CO2 + 2 5'-Deoxyadenosine + 2 L-Methionine (R12002, EC 1.3.98.6). Catalysed by AdoMet-dependent heme synthase: ahbD (QEN48_07745).

Cysteine biosynthesis, serine => cysteine (module M00021, complete in this genome)
1) L-Serine <=> O-Acetyl-L-serine. L-Serine + Acetyl-CoA <=> O-Acetyl-L-serine + CoA (R00586, EC 2.3.1.30). Catalysed by serine O-acetyltransferase: cysE (QEN48_04045).
2) O-Acetyl-L-serine + Hydrogen sulfide <=> L-Cysteine. O-Acetyl-L-serine + Hydrogen sulfide <=> L-Cysteine + Acetate (R00897, EC 2.5.1.47). Catalysed by cysteine synthase: cysK (QEN48_04040).

Histidine biosynthesis, PRPP => histidine (module M00026, partly present)
1) 5-Phospho-alpha-D-ribose 1-diphosphate <=> 1-(5-Phospho-D-ribosyl)-ATP. 1-(5-Phospho-D-ribosyl)-ATP + Diphosphate <=> ATP + 5-Phospho-alpha-D-ribose 1-diphosphate (R01071, EC 2.4.2.17). Catalysed by ATP phosphoribosyltransferase: hisG (QEN48_04060).
2) 1-(5-Phospho-D-ribosyl)-ATP <=> Phosphoribosyl-AMP. 1-(5-Phospho-D-ribosyl)-ATP + H2O <=> Phosphoribosyl-AMP + Diphosphate (R04035, EC 3.6.1.31). Catalysed by phosphoribosyl-ATP pyrophosphohydrolase: hisE (QEN48_06040).
3) Phosphoribosyl-AMP <=> 5-(5-Phospho-D-ribosylaminoformimino)-1-(5-phosphoribosyl)-imidazole-4-carboxamide. Phosphoribosyl-AMP + H2O <=> 5-(5-Phospho-D-ribosylaminoformimino)-1-(5-phosphoribosyl)-imidazole-4-carboxamide (R04037, EC 3.5.4.19). Catalysed by phosphoribosyl-AMP cyclohydrolase: hisI (QEN48_00105).
4) 5-(5-Phospho-D-ribosylaminoformimino)-1-(5-phosphoribosyl)-imidazole-4-carboxamide <=> N-(5'-Phospho-D-1'-ribulosylformimino)-5-amino-1-(5''-phospho-D-ribosyl)-4-imidazolecarboxamide (R04640, EC 5.3.1.16). Catalysed by phosphoribosylformimino-5-aminoimidazole carboxamide ribotide isomerase: hisA (QEN48_04055).
5) N-(5'-Phospho-D-1'-ribulosylformimino)-5-amino-1-(5''-phospho-D-ribosyl)-4-imidazolecarboxamide <=> D-erythro-1-(Imidazol-4-yl)glycerol 3-phosphate. N-(5'-Phospho-D-1'-ribulosylformimino)-5-amino-1-(5''-phospho-D-ribosyl)-4-imidazolecarboxamide + L-Glutamine <=> D-erythro-1-(Imidazol-4-yl)glycerol 3-phosphate + 1-(5'-Phosphoribosyl)-5-amino-4-imidazolecarboxamide + L-Glutamate (R04558, EC 4.3.2.10). Catalysed by imidazole glycerol-phosphate synthase subunit HisF: hisF (QEN48_00210); imidazole glycerol-phosphate synthase subunit HisH: hisH (QEN48_04355).
6) D-erythro-1-(Imidazol-4-yl)glycerol 3-phosphate <=> 3-(Imidazol-4-yl)-2-oxopropyl phosphate. D-erythro-1-(Imidazol-4-yl)glycerol 3-phosphate <=> 3-(Imidazol-4-yl)-2-oxopropyl phosphate + H2O (R03457, EC 4.2.1.19). Catalysed by imidazoleglycerol-phosphate dehydratase: hisB (QEN48_04050).
7) 3-(Imidazol-4-yl)-2-oxopropyl phosphate <=> L-Histidinol phosphate. L-Histidinol phosphate + 2-Oxoglutarate <=> 3-(Imidazol-4-yl)-2-oxopropyl phosphate + L-Glutamate (R03243, EC 2.6.1.9). Catalysed by histidinol-phosphate aminotransferase: hisC (QEN48_03230), QEN48_04025.
8) L-Histidinol phosphate <=> L-Histidinol. Reaction R03013. No gene is listed for this step.
9) L-Histidinol <=> L-Histidinal. L-Histidinol + NAD+ <=> L-Histidinal + NADH + H+ (R03012, EC 1.1.1.23). Catalysed by histidinol dehydrogenase: hisD (QEN48_02220).
10) L-Histidinal <=> L-Histidine. L-Histidinal + H2O + NAD+ <=> L-Histidine + NADH + H+ (R01163, EC 1.1.1.23). Catalysed by histidinol dehydrogenase: hisD.

Heme biosynthesis, plants and bacteria, glutamate => heme (module M00121, partly present)
1) L-Glutamate <=> L-Glutamyl-tRNA(Glu). tRNA(Glu) + L-Glutamate + ATP <=> L-Glutamyl-tRNA(Glu) + Diphosphate + AMP (R05578, EC 6.1.1.17). Catalysed by glutamyl-tRNA synthetase: QEN48_07345.
2) L-Glutamyl-tRNA(Glu) <=> (S)-4-Amino-5-oxopentanoate. L-Glutamyl-tRNA(Glu) + NADPH + H+ <=> (S)-4-Amino-5-oxopentanoate + tRNA(Glu) + NADP+ (R04109, EC 1.2.1.70). Catalysed by glutamyl-tRNA reductase: hemA (QEN48_04880).
3) (S)-4-Amino-5-oxopentanoate <=> 5-Aminolevulinate. 5-Aminolevulinate <=> (S)-4-Amino-5-oxopentanoate (R02272, EC 5.4.3.8). Catalysed by glutamate-1-semialdehyde 2,1-aminomutase: hemL (QEN48_00995).
4) 5-Aminolevulinate <=> Porphobilinogen. 2 5-Aminolevulinate <=> Porphobilinogen + 2 H2O (R00036, EC 4.2.1.24). Catalysed by porphobilinogen synthase: hemB (QEN48_04145).
5) Porphobilinogen <=> Hydroxymethylbilane. 4 Porphobilinogen + H2O <=> Hydroxymethylbilane + 4 Ammonia (R00084, EC 2.5.1.61). Catalysed by hydroxymethylbilane synthase: hemC (QEN48_01000).
6) Hydroxymethylbilane <=> Uroporphyrinogen III. Hydroxymethylbilane <=> Uroporphyrinogen III + H2O (R03165, EC 4.2.1.75). Catalysed by uroporphyrinogen-III synthase: QEN48_04885.
7) Uroporphyrinogen III <=> Coproporphyrinogen III. Uroporphyrinogen III <=> Coproporphyrinogen III + 4 CO2 (R03197, EC 4.1.1.37). Catalysed by uroporphyrinogen decarboxylase: QEN48_05950.
8) Coproporphyrinogen III <=> Protoporphyrinogen IX. Reaction R03220 or R06895. No gene is listed for this step.
9) Protoporphyrinogen IX <=> Protoporphyrin. Protoporphyrinogen IX + 3 Quinone <=> Protoporphyrin + 3 Hydroquinone (R09489, EC 1.3.5.3). Catalysed by menaquinone-dependent protoporphyrinogen oxidase: QEN48_05750.
10) Protoporphyrin <=> Heme. Reaction R00310. No gene is listed for this step.

C5 isoprenoid biosynthesis, mevalonate pathway, archaea (module M00849, partly present)
1) Acetyl-CoA <=> Acetoacetyl-CoA. 2 Acetyl-CoA <=> CoA + Acetoacetyl-CoA (R00238, EC 2.3.1.9). Catalysed by acetyl-CoA C-acetyltransferase: QEN48_02945, QEN48_04775.
2) Acetoacetyl-CoA + Acetyl-CoA <=> (S)-3-Hydroxy-3-methylglutaryl-CoA. (S)-3-Hydroxy-3-methylglutaryl-CoA + CoA <=> Acetyl-CoA + H2O + Acetoacetyl-CoA (R01978, EC 2.3.3.10). Catalysed by hydroxymethylglutaryl-CoA synthase: QEN48_04780.
3) (S)-3-Hydroxy-3-methylglutaryl-CoA <=> (R)-Mevalonate. Reaction R02082 or R02081. No gene is listed for this step.
4) (R)-Mevalonate <=> (R)-5-Phosphomevalonate. ATP + (R)-Mevalonate <=> ADP + (R)-5-Phosphomevalonate (R02245, EC 2.7.1.36). Catalysed by mevalonate kinase: mvk (QEN48_07365).
5) (R)-5-Phosphomevalonate <=> trans-Anhydromevalonate 5-phosphate. (R)-5-Phosphomevalonate <=> trans-Anhydromevalonate 5-phosphate + H2O (R12894, EC 4.2.1.182). Catalysed by phosphomecalonate degydratase small subunit: QEN48_05810; phosphomecalonate degydratase large subunit: QEN48_05815.
6) trans-Anhydromevalonate 5-phosphate <=> Isopentenyl phosphate. trans-Anhydromevalonate 5-phosphate <=> Isopentenyl phosphate + CO2 (R12895, EC 4.1.1.126). Catalysed by flavin prenyltransferase: QEN48_05825; anhydromevalonate phosphate decarboxylase: QEN48_05820.
7) From the product of step 3: (R)-Mevalonate <=> (R)-Mevalonate 3-phosphate. Reaction R10779. No gene is listed for this step.
8) (R)-Mevalonate 3-phosphate <=> (R)-Mevalonate 3,5-bisphosphate. Reaction R10780. No gene is listed for this step.
9) (R)-Mevalonate 3,5-bisphosphate <=> Isopentenyl phosphate. Reaction R10781. No gene is listed for this step.
10) Isopentenyl phosphate <=> Isopentenyl diphosphate. ATP + Isopentenyl phosphate <=> ADP + Isopentenyl diphosphate (R10093, EC 2.7.4.26). Catalysed by isopentenyl phosphate kinase: QEN48_07360.
11) Isopentenyl diphosphate <=> Dimethylallyl diphosphate (R01123, EC 5.3.3.2). Catalysed by isopentenyl-diphosphate Delta-isomerase: fni (QEN48_07355).

Siroheme biosynthesis, glutamyl-tRNA => siroheme (module M00846, partly present)
1) L-Glutamyl-tRNA(Glu) <=> (S)-4-Amino-5-oxopentanoate. Reaction R04109 (hemA), as in step 2 of module M00121.
2) (S)-4-Amino-5-oxopentanoate <=> 5-Aminolevulinate. Reaction R02272 (hemL), as in step 3 of module M00121.
3) 5-Aminolevulinate <=> Porphobilinogen. Reaction R00036 (hemB), as in step 4 of module M00121.
4) Porphobilinogen <=> Hydroxymethylbilane. Reaction R00084 (hemC), as in step 5 of module M00121.
5) Hydroxymethylbilane <=> Uroporphyrinogen III. Reaction R03165 (QEN48_04885), as in step 6 of module M00121.
6) Uroporphyrinogen III <=> Precorrin 2. 2 S-Adenosyl-L-methionine + Uroporphyrinogen III <=> 2 S-Adenosyl-L-homocysteine + Precorrin 2 (R03194, EC 2.1.1.107). Catalysed by uroporphyrin-III C-methyltransferase: cobA (QEN48_01005).
7) Precorrin 2 <=> Sirohydrochlorin. Precorrin 2 + NAD+ <=> Sirohydrochlorin + NADH + H+ (R03947, EC 1.3.1.76). Catalysed by precorrin-2 dehydrogenase: QEN48_04875.
8) Sirohydrochlorin <=> Siroheme. Reaction R02864. No gene is listed for this step.

Shikimate pathway, phosphoenolpyruvate + erythrose-4P => chorismate (module M00022, partly present)
1) Phosphoenolpyruvate + D-Erythrose 4-phosphate <=> 2-Dehydro-3-deoxy-D-arabino-heptonate 7-phosphate. Reaction R01826. No gene is listed for this step.
2) 2-Dehydro-3-deoxy-D-arabino-heptonate 7-phosphate <=> 3-Dehydroquinate. Reaction R03083. No gene is listed for this step.
3) 3-Dehydroquinate <=> 3-Dehydroshikimate. 3-Dehydroquinate <=> 3-Dehydroshikimate + H2O (R03084, EC 4.2.1.10). Catalysed by 3-dehydroquinate dehydratase I: aroD (QEN48_03015).
4) 3-Dehydroshikimate <=> Shikimate. Shikimate + NADP+ <=> 3-Dehydroshikimate + NADPH + H+ (R02413, EC 1.1.1.25). Catalysed by shikimate dehydrogenase: aroE (QEN48_03010).
5) Shikimate <=> Shikimate 3-phosphate. ATP + Shikimate <=> ADP + Shikimate 3-phosphate (R02412, EC 2.7.1.71). Catalysed by shikimate kinase: QEN48_02995.
6) Shikimate 3-phosphate <=> 5-O-(1-Carboxyvinyl)-3-phosphoshikimate. Phosphoenolpyruvate + Shikimate 3-phosphate <=> Orthophosphate + 5-O-(1-Carboxyvinyl)-3-phosphoshikimate (R03460, EC 2.5.1.19). Catalysed by 3-phosphoshikimate 1-carboxyvinyltransferase: aroA (QEN48_06155).
7) 5-O-(1-Carboxyvinyl)-3-phosphoshikimate <=> Chorismate. 5-O-(1-Carboxyvinyl)-3-phosphoshikimate <=> Chorismate + Orthophosphate (R01714, EC 4.2.3.5). Catalysed by chorismate synthase: aroC (QEN48_00220).

Ornithine-ammonia cycle (module M00978, partly present)
1) Ammonia <=> L-Glutamine. ATP + L-Glutamate + Ammonia <=> ADP + Orthophosphate + L-Glutamine (R00253, EC 6.3.1.2). Catalysed by glutamine synthetase: glnA (QEN48_01385).
2) L-Glutamine <=> Carbamoyl phosphate. 2 ATP + L-Glutamine + HCO3- + H2O <=> 2 ADP + Orthophosphate + L-Glutamate + Carbamoyl phosphate (R00575, EC 6.3.5.5). Catalysed by carbamoyl-phosphate synthase large subunit: carB (QEN48_00020); carbamoyl-phosphate synthase small subunit: carA (QEN48_00015).
3) Carbamoyl phosphate <=> L-Citrulline. Carbamoyl phosphate + L-Ornithine <=> Orthophosphate + L-Citrulline (R01398, EC 2.1.3.3). Catalysed by ornithine carbamoyltransferase: argF (QEN48_01990).
4) L-Citrulline <=> N-(L-Arginino)succinate. ATP + L-Citrulline + L-Aspartate <=> AMP + Diphosphate + N-(L-Arginino)succinate (R01954, EC 6.3.4.5). Catalysed by argininosuccinate synthase: QEN48_00025.
5) N-(L-Arginino)succinate <=> L-Arginine. N-(L-Arginino)succinate <=> Fumarate + L-Arginine (R01086, EC 4.3.2.1). Catalysed by argininosuccinate lyase: argH (QEN48_00455).
6) L-Arginine <=> CO2 + Ammonia. Reaction R13308. No gene is listed for this step.

Phenylalanine biosynthesis, chorismate => phenylpyruvate => phenylalanine (module M00024, partly present)
1) Chorismate <=> Prephenate (R01715, EC 5.4.99.5). Catalysed by chorismate mutase: QEN48_03000.
2) Prephenate <=> Phenylpyruvate. Prephenate <=> Phenylpyruvate + H2O + CO2 (R01373, EC 4.2.1.51). Catalysed by prephenate dehydratase: pheA (QEN48_04330).
3) Phenylpyruvate <=> L-Phenylalanine. L-Phenylalanine + 2-Oxoglutarate <=> Phenylpyruvate + L-Glutamate (R00694, EC 2.6.1.1, 2.6.1.9). Catalysed by aspartate aminotransferase: QEN48_05735, QEN48_07575; histidinol-phosphate aminotransferase: hisC, QEN48_04025.

Further reactions
15-cis-Phytoene <=> all-trans-Phytofluene. 15-cis-Phytoene + Acceptor <=> all-trans-Phytofluene + Reduced acceptor (R09692, EC 1.3.99.28, 1.3.99.29, 1.3.99.31). Catalysed by phytoene desaturase: crtI (QEN48_06685).
all-trans-Phytofluene <=> all-trans-zeta-Carotene. all-trans-Phytofluene + Acceptor <=> all-trans-zeta-Carotene + Reduced acceptor (R04787, EC 1.3.99.28, 1.3.99.29, 1.3.99.31). Catalysed by phytoene desaturase: crtI.
all-trans-zeta-Carotene <=> all-trans-Neurosporene. all-trans-zeta-Carotene + Reduced acceptor + Oxygen <=> all-trans-Neurosporene + 2 H2O + Acceptor (R04798, EC 1.3.99.26, 1.3.99.28, 1.3.99.31). Catalysed by phytoene desaturase: crtI.
all-trans-Neurosporene <=> Lycopene. all-trans-Neurosporene + Reduced acceptor + Oxygen <=> Lycopene + Acceptor + 2 H2O (R04800, EC 1.3.99.26, 1.3.99.31). Catalysed by phytoene desaturase: crtI.
2-Phytyl-1,4-naphthoquinone <=> Demethylphylloquinol. 2-Phytyl-1,4-naphthoquinone + NADPH + H+ <=> Demethylphylloquinol + NADP+ (R11061, EC 1.6.5.12). Catalysed by demethylphylloquinone reductase: QEN48_05755.
D-Ribulose 1,5-bisphosphate <=> 2-Phosphoglycolate + 3-Phospho-D-glycerate. D-Ribulose 1,5-bisphosphate + Oxygen <=> 3-Phospho-D-glycerate + 2-Phosphoglycolate (R03140, EC 4.1.1.39). Catalysed by ribulose-bisphosphate carboxylase large chain: QEN48_06705.
2-Phosphoglycolate <=> Glycolate. 2-Phosphoglycolate + H2O <=> Glycolate + Orthophosphate (R01334, EC 3.1.3.18). Catalysed by phosphoglycolate phosphatase: QEN48_00795.
Hydrogen peroxide <=> Oxygen. 2 Hydrogen peroxide <=> Oxygen + 2 H2O (R00009, EC 1.11.1.6). Catalysed by catalase: QEN48_05000.
Glycine <=> L-Serine. 5,10-Methylenetetrahydrofolate + Glycine + H2O <=> Tetrahydrofolate + L-Serine (R00945, EC 2.1.2.1). Catalysed by glycine hydroxymethyltransferase: glyA (QEN48_06990).
D-Ribulose 5-phosphate <=> L-3,4-Dihydroxybutan-2-one 4-phosphate. D-Ribulose 5-phosphate <=> L-3,4-Dihydroxybutan-2-one 4-phosphate + Formate (R07281, EC 4.1.99.12). Catalysed by 3,4-dihydroxy 2-butanone 4-phosphate synthase: ribB (QEN48_01965).
